Cell wall biosynthesis in Clostridioides difficile CD196
Subsystem of Clostridium difficile CD196 (MrKort/sbml-glpk_converter), a genome-scale metabolic model of Clostridioides difficile CD196. It holds 59 reactions and 31 genes.

1. N-acetylmuramoyl-L-alanine amidase, EC 3.5.1.28
   H2O + N-Acetyl-D-muramoyl-L-alanine => L-alanine + N-Acetyl-D-muramoate  (cytosol)
   Genes: 645462.11.peg.1881 or 645462.11.peg.2391 or 645462.11.peg.1573 or 645462.11.peg.3448 or 645462.11.peg.2175 or 645462.11.peg.3449 or 645462.11.peg.2793 or 645462.11.peg.2792

2. UDP-N-acetylmuramoyl-L-alanine synthetase, EC 6.3.2.8
   ATP + L-alanine + UDP-N-acetylmuramate => H+ + phosphate + ADP + UDP-N-acetylmuramoyl-L-alanine  (cytosol)
   Genes: 645462.11.peg.3523

3. UDP-N-acetylmuramoyl-L-alanyl-D-glutamate synthetase, EC 6.3.2.9
   ATP + D-Glutamate + UDP-N-acetylmuramoyl-L-alanine => H+ + phosphate + ADP + UDP-N-acetylmuramoyl-L-alanyl-D-glutamate  (cytosol)
   Genes: 645462.11.peg.2650

4. UDP-N-acetylmuramoyl-L-alanyl-D-glutamyl-meso-2,6-diaminopimelate synthetase, EC 6.3.2.13
   ATP + meso-2,6-Diaminoheptanedioate + UDP-N-acetylmuramoyl-L-alanyl-D-glutamate => H+ + phosphate + ADP + UDP-N-acetylmuramoyl-L-alanyl-D-gamma-glutamyl-meso-2,6-diaminopimelate  (cytosol)
   Genes: 645462.11.peg.2661

5. UDP-N-acetylmuramoyl-L-alanyl-D-glutamyl-meso-2,6-diaminopimeloyl-D-alanyl-D-alanine synthetase, EC 6.3.2.15
   ATP + D-Alanyl-D-alanine + UDP-N-acetylmuramoyl-L-alanyl-D-gamma-glutamyl-meso-2,6-diaminopimelate => H+ + phosphate + ADP + UDP-N-acetylmuramoyl-L-alanyl-D-glutamyl-meso-2,6-diaminopimeloyl-D-alanyl-D-alanine  (cytosol)
   Genes: 645462.11.peg.2652

6. phospho-N-acetylmuramoyl-pentapeptide-transferase (meso-2,6-diaminopimelate), EC 2.7.8.13
   Undecaprenyl phosphate + UDP-N-acetylmuramoyl-L-alanyl-D-glutamyl-meso-2,6-diaminopimeloyl-D-alanyl-D-alanine => UMP + Undecaprenyl-diphospho-N-acetylmuramoyl-L-alanyl-D-glutamyl-meso-2,6-diaminopimeloyl-D-alanyl-D-alanine  (cytosol)
   Genes: 645462.11.peg.2651

7. UDP-N-acetylglucosamine-N-acetylmuramyl-(pentapeptide)pyrophosphoryl-undecaprenol N-acetylglucosamine transferase, EC 2.4.1.227
   UDP-N-acetyl-alpha-D-glucosamine(2-) + Undecaprenyl-diphospho-N-acetylmuramoyl-L-alanyl-D-glutamyl-meso-2,6-diaminopimeloyl-D-alanyl-D-alanine => H+ + UDP + Undecaprenyl-diphospho-N-acetylmuramoyl-(N-acetylglucosamine)-L-ala-D-glu-meso-2,6-diaminopimeloyl-D-ala-D-ala  (cytosol)
   Genes: 645462.11.peg.2648

8. Peptidoglycan subunit synthesis
   H+ + Undecaprenyl-diphospho-N-acetylmuramoyl-(N-acetylglucosamine)-L-ala-D-glu-meso-2,6-diaminopimeloyl-D-ala-D-ala + Peptidoglycan polymer (n-1 subunits) => CO2 + Undecaprenyl diphosphate + Peptidoglycan polymer (n subunits)  (cytosol)
   Genes: 645462.11.peg.775

9. undecaprenyl-diphosphatase, EC 3.6.1.27
   H2O + Undecaprenyl diphosphate => H+ + phosphate + Undecaprenyl phosphate  (cytosol)
   Genes: 645462.11.peg.1254 or 645462.11.peg.2938

10. UDP-N-acetylglucosamine:undecaprenylphosphate N-acetylglucosamine -1-phosphate transferase, EC 2.7.8.33
   UDP-N-acetyl-alpha-D-glucosamine(2-) + Undecaprenyl phosphate => UMP + Undecaprenyl diphospho N-acetyl-glucosamine  (cytosol)

11. Minor teichoic acid synthesis (n=30)
   H2O + 30 UDPglucose + 30 UDP-N-acetyl-D-galactosamine(2-) <=> 30 UMP + 30 UDP + minor teichoic acid (acetylgalactosamine glucose phosphate, n=30)  (cytosol)

12. teichuronic acid n=45 unlinked GalNAc-GlcA repeated
   45 UDP-N-acetyl-D-galactosamine(2-) + 45 UDP-D-glucuronate <=> 45 H+ + 45 UMP + 45 UDP + teichuronic acid (GlcA + GalNac, 45 repeating unit)  (cytosol)
   Genes: 645462.11.peg.2772 or 645462.11.peg.2770

13. phospho-N-acetylmuramoyl-pentapeptide-transferase (gamma-glutamate), EC 2.7.8.13
   Undecaprenyl phosphate + UDP-N-acetylmuramoyl-L-alanyl-gamma-D-glutamyl-L-lysyl-D-alanyl-D-alanine => UMP + Undecaprenyl-diphospho-N-acetylmuramoyl-L-alanyl-gamma-D-glutamyl-L-lysyl-D-alanyl-D-alanine  (cytosol)
   Genes: 645462.11.peg.2651

14. UDP-N-acetylglucosamine-N-acetylmuramyl-(pentapeptide)pyrophosphoryl-undecaprenol N-acetylglucosamine transferase, EC 2.4.1.227
   UDP-N-acetyl-alpha-D-glucosamine(2-) + Undecaprenyl-diphospho-N-acetylmuramoyl-L-alanyl-gamma-D-glutamyl-L-lysyl-D-alanyl-D-alanine => H+ + UDP + Undecaprenyl-diphospho-N-acetylmuramoyl-(N-acetylglucosamine)-L-alanyl-gamma-D-glutamyl-L-lysyl-D-alanyl-D-alanine  (cytosol)
   Genes: 645462.11.peg.2648

15. Teichoic acid D-alanine substituted export
   Prenol-45n teichoic acid-alanine substituted + Peptidoglycan polymer (n-1 subunits) <=> Undecaprenyl phosphate + glycerol teichoic acid (n=45), linked, D-ala substituted  (cytosol)

16. Teichoic acid glucose substituted export
   Peptidoglycan polymer (n-1 subunits) + Prenol-45n teichoic acid-glucose substituted <=> Undecaprenyl phosphate + glycerol teichoic acid (n=45), linked, glucose substituted  (cytosol)

17. Teichoic acid unsubstituted export
   Prenol-45n teichoic acid + Peptidoglycan polymer (n-1 subunits) <=> Undecaprenyl phosphate + glycerol teichoic acid (n=45), linked, unsubstituted  (cytosol)

18. CDP-glycerol polyglycerophosphate glycerophosphotransferase
   N-Acetyl-beta-D-mannosaminyl-1,4-N-acetyl-D- glucosaminyldiphosphoundecaprenol + 45 CDPglycerol <=> 45 H+ + Prenol-45n teichoic acid + 45 CMP  (cytosol)

19. D-alanine-polyphosphoribitol ligase
   45 ATP + 45 D-alanine + Prenol-45n teichoic acid => 45 H2O + 45 AMP + 45 Diphosphate + Prenol-45n teichoic acid-alanine substituted  (cytosol)
   Genes: 645462.11.peg.2863 and 645462.11.peg.2860 and 645462.11.peg.2861 and 645462.11.peg.2859

20. Polyglycerol-phosphate alpha-glucosyltransferase
   45 UDPglucose + Prenol-45n teichoic acid <=> 45 H+ + 45 UDP + Prenol-45n teichoic acid-glucose substituted  (cytosol)

21. Ethanolamine ammonia-lyase, EC 4.3.1.7
   etha => acetaldehyde + Ammonium  (cytosol)
   Genes: 645462.11.peg.1895 or 645462.11.peg.1894

22. glucosamine-1-phosphate N-acetyltransferase, EC 2.3.1.157
   Acetyl-CoA + D-Glucosamine 1-phosphate => H+ + CoA + N-Acetyl-D-glucosamine 1-phosphate  (cytosol)
   Genes: 645462.11.peg.3520

23. Hexadecanoyl(palmitoyl)-glycerol-3-phosphate O-acyltransferase
   fa6coa,Iso-C16:0 CoA Isohexadecanoyl-CoA + Glycerol 3-phosphate <=> CoA + 1-hexadecanoyl-sn-glycerol 3-phosphate  (cytosol)
   Genes: 645462.11.peg.2628 and 645462.11.peg.1088

24. isoheptadecanoyl-UDP-glucosyltransferase (monoglucosyl)
   UDPglucose + 1,2-Diisoheptadecanoyl-sn-glycerol <=> H+ + UDP + Monoglucosyl-1,2 diisoheptadecanoylglycerol  (cytosol)
   Genes: 645462.11.peg.2723

25. isoheptadecanoyl-UDP-glucosyltransferase (diglucosyl)
   UDPglucose + Monoglucosyl-1,2 diisoheptadecanoylglycerol <=> H+ + UDP + Diglucosyl-1,2 diisoheptadecanoylglycerol  (cytosol)
   Genes: 645462.11.peg.2723

26. isoheptadecanoyl-lipoteichoic acid synthesis (n=24), linked, unsubstituted, EC 2.7.8.12
   24 CDPglycerol + Diglucosyl-1,2 diisoheptadecanoylglycerol <=> 24 H+ + 24 CMP + Isoheptadecanoyllipoteichoic acid (n=24), linked, unsubstituted  (cytosol)

27. Isoheptadecanoyl-lipoteichoic acid synthesis n=24 linked glucose substituted
   24 UDPglucose + Isoheptadecanoyllipoteichoic acid (n=24), linked, unsubstituted <=> 24 H+ + 24 UDP + Isoheptadecanoyllipoteichoic acid (n=24), linked, glucose substituted  (cytosol)

28. Isoheptadecanoyl-lipoteichoic acid synthesis n=24 unlinked D-alanine substituted
   24 ATP + 24 D-alanine + Isoheptadecanoyllipoteichoic acid (n=24), linked, unsubstituted => 24 H2O + 24 AMP + 24 Diphosphate + Isoheptadecanoyllipoteichoic acid (n=24), linked, D-alanine substituted  (cytosol)
   Genes: 645462.11.peg.2863

29. isoheptadecanoyl-lipoteichoic acid synthesis (n=24), linked, N-acetylglucosamine substituted, EC 2.7.8.-
   24 UDP-N-acetyl-alpha-D-glucosamine(2-) + Isoheptadecanoyllipoteichoic acid (n=24), linked, unsubstituted <=> 24 H+ + 24 UDP + Isoheptadecanoyllipoteichoic acid (n=24), linked, N-acetyl-D-glucosamine  (cytosol)

30. isopentadecanoyl-UDP-glucosyltransferase (monoglucosyl)
   UDPglucose + 1,2-Diisopentadecanoyl-sn-glycerol <=> H+ + UDP + Monoglucosyl-1,2 diisopentadecanoylglycerol  (cytosol)
   Genes: 645462.11.peg.2723

31. isopentadecanoyl-UDP-glucosyltransferase (diglucosyl)
   UDPglucose + Monoglucosyl-1,2 diisopentadecanoylglycerol <=> H+ + UDP + Diglucosyl-1,2 diisopentadecanoylglycerol  (cytosol)
   Genes: 645462.11.peg.2723

32. isotetradecanoyl-UDP-glucosyltransferase (monoglucosyl)
   UDPglucose + 1,2-Diisotetradecanoyl-sn-glycerol <=> H+ + UDP + Monoglucosyl-1,2 diisotetradecanoylglycerol  (cytosol)
   Genes: 645462.11.peg.2723

33. isotetradecanoyl-UDP-glucosyltransferase (diglucosyl)
   UDPglucose + Monoglucosyl-1,2 diisotetradecanoylglycerol <=> H+ + UDP + Diglucosyl-1,2 diisotetradecanoylglycerol  (cytosol)
   Genes: 645462.11.peg.2723

34. isohexadecanoyl-UDP-glucosyltransferase (monoglucosyl)
   UDPglucose + 1,2-Diisohexadecanoyl-sn-glycerol <=> H+ + UDP + Monoglucosyl-1,2 diisohexadecanoylglycerol  (cytosol)
   Genes: 645462.11.peg.2723

35. isohexadecanoyl-UDP-glucosyltransferase (diglucosyl)
   UDPglucose + Monoglucosyl-1,2 diisohexadecanoylglycerol <=> H+ + UDP + Diglucosyl-1,2 diisohexadecanoylglycerol  (cytosol)
   Genes: 645462.11.peg.2723

36. Myristoyl-UDP-glucosyltransferase monoglucosyl
   UDPglucose + 1,2-Diacyl-sn-glycerol (ditetradecanoyl, n-C14:0) <=> H+ + UDP + Monoglucosyl-1,2 dimyristoylglycerol  (cytosol)
   Genes: 645462.11.peg.2723

37. Myristoyl-UDP-glucosyltransferase diglucosyl
   UDPglucose + Monoglucosyl-1,2 dimyristoylglycerol <=> H+ + UDP + Diglucosyl-1,2 dimyristoylglycerol  (cytosol)
   Genes: 645462.11.peg.2723

38. phosphoglucosamine mutase, EC 5.4.2.10
   D-Glucosamine 1-phosphate <=> D-Glucosamine 6-phosphate  (cytosol)
   Genes: 645462.11.peg.134

39. Palmitoyl-UDP-glucosyltransferase monoglucosyl
   UDPglucose + 1,2-Diacyl-sn-glycerol (dihexadecanoyl, n-C16:0) <=> H+ + UDP + Monoglucosyl-1,2 dipalmitoylglycerol  (cytosol)
   Genes: 645462.11.peg.2723

40. Palmitoyl-UDP-glucosyltransferase diglucosyl
   UDPglucose + Monoglucosyl-1,2 dipalmitoylglycerol <=> H+ + UDP + Diglucosyl-1,2 dipalmitoylglycerol  (cytosol)
   Genes: 645462.11.peg.2723

41. Stearoyl-glycerol-3-phosphate O-acyltransferase
   Stearoyl-CoA (n-C18:0CoA) + Glycerol 3-phosphate => CoA + 1-octadecanoyl-sn-glycerol 3-phosphate  (cytosol)
   Genes: 645462.11.peg.2628 and 645462.11.peg.1088

42. Stearoyl-UDP-glucosyltransferase monoglucosyl
   1,2-Diacyl-sn-glycerol (dioctadecanoyl, n-C18:0) + UDPglucose => H+ + UDP + Monoglucosyl-1,2 distearoylglycerol  (cytosol)
   Genes: 645462.11.peg.2723

43. Stearoyl-UDP-glucosyltransferase diglucosyl
   UDPglucose + Monoglucosyl-1,2 distearoylglycerol => H+ + UDP + Diglucosyl-1,2 distearoylglycerol  (cytosol)
   Genes: 645462.11.peg.2723

44. stearoyl-lipoteichoic acid synthesis (n=24), linked, unsubstituted, EC 2.7.8.12
   24 CDPglycerol + Diglucosyl-1,2 distearoylglycerol <=> 24 H+ + 24 CMP + Stearoyllipoteichoic acid (n=24), linked, unsubstituted  (cytosol)

45. Stearoyl-lipoteichoic acsd synthesis n=24 linked glucose substituted
   24 UDPglucose + Stearoyllipoteichoic acid (n=24), linked, unsubstituted <=> 24 H+ + 24 UDP + Stearoyllipoteichoic acid (n=24), linked, glucose substituted  (cytosol)

46. Stearoyl-lipoteichoic acid synthesis n=24 unlinked D-alanine substituted
   24 ATP + 24 D-alanine + Stearoyllipoteichoic acid (n=24), linked, unsubstituted => 24 H2O + 24 AMP + 24 Diphosphate + Stearoyllipoteichoic acid (n=24), linked, D-alanine substituted  (cytosol)
   Genes: 645462.11.peg.2863

47. stearoyl-lipoteichoic acid synthesis (n=24), linked, N-acetylglucosamine substituted, EC 2.7.8.-
   24 UDP-N-acetyl-alpha-D-glucosamine(2-) + Stearoyllipoteichoic acid (n=24), linked, unsubstituted <=> 24 H+ + 24 UDP + Stearoyllipoteichoic acid (n=24), linked, N-acetyl-D-glucosamine  (cytosol)

48. Tetradecanoyl-CoA(myristoyl)-glycerol-3-phosphate O-acyltransferase
   Tetradecanoyl-CoA (n-C14:0CoA) + Glycerol 3-phosphate <=> CoA + 1-tetradecanoyl-sn-glycerol 3-phosphate  (cytosol)
   Genes: 645462.11.peg.2628 and 645462.11.peg.1088

49. anteisoheptadecanoyl-lipoteichoic acid synthesis (n=24), linked, unsubstituted, EC 2.7.8.12
   Diglucosyl-1,2 dianteisoheptadecanoylglycerol + 24 CDPglycerol <=> 24 H+ + 24 CMP + Anteisoheptadecanoyllipoteichoic acid (n=24), linked, unsubstituted  (cytosol)

50. Anteisoheptadecanoyl-lipoteichoic acid synthesis n=24 linked glucose substituted
   24 UDPglucose + Anteisoheptadecanoyllipoteichoic acid (n=24), linked, unsubstituted <=> 24 H+ + 24 UDP + Anteisoheptadecanoyllipoteichoic acid (n=24), linked, glucose substituted  (cytosol)

51. Anteisoheptadecanoyl-lipoteichoic acid synthesis n=24 unlinked D-alanine substituted
   24 ATP + 24 D-alanine + Anteisoheptadecanoyllipoteichoic acid (n=24), linked, unsubstituted => 24 H2O + 24 AMP + 24 Diphosphate + Anteisoheptadecanoyllipoteichoic acid (n=24), linked, D-alanine substituted  (cytosol)
   Genes: 645462.11.peg.2863

52. anteisoheptadecanoyl-lipoteichoic acid synthesis (n=24), linked, N-acetylglucosamine substituted, EC 2.7.8.-
   24 UDP-N-acetyl-alpha-D-glucosamine(2-) + Anteisoheptadecanoyllipoteichoic acid (n=24), linked, unsubstituted <=> 24 H+ + 24 UDP + Anteisoheptadecanoyllipoteichoic acid (n=24), linked, N-acetyl-D-glucosamine  (cytosol)

53. Myristoyl-lipoteichoic acid synthesis n=24 unlinked D-alanine substituted
   24 ATP + 24 D-alanine + Myristoyllipoteichoic acid (n=24), linked, unsubstituted => 24 H2O + 24 AMP + 24 Diphosphate + Myristoyllipoteichoic acid (n=24), linked, D-alanine substituted  (cytosol)
   Genes: 645462.11.peg.2863

54. Palmitoyl-lipoteichoic acid synthesis n=24 unlinked D-alanine substituted
   24 ATP + 24 D-alanine + Palmitoyllipoteichoic acid (n=24), linked, unsubstituted => 24 H2O + 24 AMP + 24 Diphosphate + Palmitoyllipoteichoic acid (n=24), linked, D-alanine substituted  (cytosol)
   Genes: 645462.11.peg.2863

55. Anteisopentadecanoyl-lipoteichoic acid synthesis n=24 unlinked D-alanine substituted
   24 ATP + 24 D-alanine + Anteisopentadecanoyllipoteichoic acid (n=24), linked, unsubstituted => 24 H2O + 24 AMP + 24 Diphosphate + Anteisopentadecanoyllipoteichoic acid (n=24), linked, D-alanine substituted  (cytosol)
   Genes: 645462.11.peg.2863

56. Isotetradecanoyl-lipoteichoic acid synthesis n=24 unlinked D-alanine substituted
   24 ATP + 24 D-alanine + Isotetradecanoyllipoteichoic acid (n=24), linked, unsubstituted => 24 H2O + 24 AMP + 24 Diphosphate + Isotetradecanoyllipoteichoic acid (n=24), linked, D-alanine substituted  (cytosol)
   Genes: 645462.11.peg.2863

57. Isopentadecanoyl-lipoteichoic acid synthesis n=24 unlinked D-alanine substituted
   24 ATP + 24 D-alanine + Isopentadecanoyllipoteichoic acid (n=24), linked, unsubstituted => 24 H2O + 24 AMP + 24 Diphosphate + Isopentadecanoyllipoteichoic acid (n=24), linked, D-alanine substituted  (cytosol)
   Genes: 645462.11.peg.2863

58. Isohexadecanoyl-lipoteichoic acid synthesis n=24 unlinked D-alanine substituted
   24 ATP + 24 D-alanine + Isohexadecanoyllipoteichoic acid (n=24), linked, unsubstituted => 24 H2O + 24 AMP + 24 Diphosphate + Isohexadecanoyllipoteichoic acid (n=24), linked, D-alanine substituted  (cytosol)
   Genes: 645462.11.peg.2863

59. UDP-N-acetylenolpyruvoylglucosamine reductase, EC 1.1.1.158
   H+ + NADPH + UDP-N-acetyl-3-O-(1-carboxyvinyl)-D-glucosamine => NADP+ + UDP-N-acetylmuramate  (cytosol)
   Genes: 645462.11.peg.3383